azospira_genomic (mishakula-group/community_sampling): PWY-8148
Organism: an organism or community that the file does not name
6 reactions and 1 gene.
The model file names no subsystems; reactions are grouped by the subsystem or pathway that their identifiers have in BiGG, VMH, KEGG or MetaCyc, so a group may be only a fragment of its pathway.

1. ATP:NAD+ 2'-phosphotransferase (oryzae_NADK_oryzae_c), EC 2.7.1.23
   ATP0 [oryzae_c] + NAD0 [oryzae_c] + 0.01 oryzae_NADK_oryzae_c upper bound [fraction_reaction] → H+0 [oryzae_c] + ADP0 [oryzae_c] + NADP0 [oryzae_c]
   Genes: oryzae_NC_016616_1_3289592_3288747
   KEGG R00104; MetaNetX MNXR101882

2. NAD kinase (GTP) (oryzae_rxn10056_oryzae_c0_oryzae_c), EC 2.7.1.23
   NAD0 [oryzae_c] + GTP0 [oryzae_c] + 0.01 oryzae_rxn10056_oryzae_c0_oryzae_c upper bound [fraction_reaction] → H+0 [oryzae_c] + NADP0 [oryzae_c] + GDP0 [oryzae_c]
   Genes: oryzae_NC_016616_1_3289592_3288747

3. NAD kinase (dATP) (oryzae_rxn10057_oryzae_c0_oryzae_c), EC 2.7.1.23
   NAD0 [oryzae_c] + dATP0 [oryzae_c] + 0.01 oryzae_rxn10057_oryzae_c0_oryzae_c upper bound [fraction_reaction] → H+0 [oryzae_c] + NADP0 [oryzae_c] + dADP0 [oryzae_c]
   Genes: oryzae_NC_016616_1_3289592_3288747

4. NAD kinase (dGTP) (oryzae_rxn10058_oryzae_c0_oryzae_c), EC 2.7.1.23
   NAD0 [oryzae_c] + dGTP0 [oryzae_c] + 0.01 oryzae_rxn10058_oryzae_c0_oryzae_c upper bound [fraction_reaction] → H+0 [oryzae_c] + NADP0 [oryzae_c] + dGDP0 [oryzae_c]
   Genes: oryzae_NC_016616_1_3289592_3288747

5. NAD kinase (dCTP) (oryzae_rxn10059_oryzae_c0_oryzae_c), EC 2.7.1.23
   NAD0 [oryzae_c] + dCTP0 [oryzae_c] + 0.01 oryzae_rxn10059_oryzae_c0_oryzae_c upper bound [fraction_reaction] → H+0 [oryzae_c] + NADP0 [oryzae_c] + dCDP0 [oryzae_c]
   Genes: oryzae_NC_016616_1_3289592_3288747

6. NAD kinase (dTTP) (oryzae_rxn10060_oryzae_c0_oryzae_c), EC 2.7.1.23
   NAD0 [oryzae_c] + TTP0 [oryzae_c] + 0.01 oryzae_rxn10060_oryzae_c0_oryzae_c upper bound [fraction_reaction] → H+0 [oryzae_c] + NADP0 [oryzae_c] + dTDP0 [oryzae_c]
   Genes: oryzae_NC_016616_1_3289592_3288747